One subsystem of H. lacustris strain nies (asaldivar93/haematococcus_lacustris), a genome-scale metabolic model of an organism or community that the file does not name: 13 reactions and 1 gene.
The model file names no subsystems; reactions are grouped by the subsystem or pathway that their identifiers have in BiGG, VMH, KEGG or MetaCyc, so a group may be only a fragment of its pathway.

1. beta-carotene 15,15'-monooxygenase, EC 1.13.11.63, 1.14.99.36
   beta-Carotene + O2 => 2 all-trans-Retinal  (chloroplast)
   Genes: GFH10157.1
   Rhea 32887; MetaNetX MNXR96222

2. 11-cis-retinol:NAD oxidoreductase, EC 1.1.1.315
   H+ + NADH + 11-cis-Retinal <=> NAD+ + 11-cis-Retinol  (chloroplast)
   MetaNetX MNXR96889

3. palmitoyl-CoA:retinol O-acyltransferase (cis-retinol), EC 2.3.1.76
   Palmitoyl-CoA (n-C16:0CoA) + 11-cis-Retinol => CoA + 11-cis-Retinyl palmitate  (chloroplast)
   MetaNetX MNXR96891

4. 11-cis-retinol:NADP oxidoreductase, EC 1.1.1.-
   H+ + NADPH + 11-cis-Retinal => NADP+ + 11-cis-Retinol  (chloroplast)
   MetaNetX MNXR96890

5. acetyl-CoA:retinol O-acyltransferase
   Acetyl-CoA + all-trans-Retinol => CoA + all-trans-Retinyl acetate  (chloroplast)
   MetaNetX MNXR104006

6. all-trans-retinyl ester isomerohydrolase (acetate-utilizing)
   H2O + all-trans-Retinyl acetate => Acetate + H+ + 11-cis-Retinol  (chloroplast)
   Genes: GFH10157.1
   MetaNetX MNXR103994

7. palmitoyl-CoA:retinol O-acyltransferase (trans-retinol), EC 2.3.1.76
   Palmitoyl-CoA (n-C16:0CoA) + all-trans-Retinol => CoA + all-trans-Retinyl palmitate  (chloroplast)
   Rhea 38175; MetaNetX MNXR104929

8. all-trans-retinyl ester isomerohydrolase (palmitate-utilizing)
   H2O + all-trans-Retinyl palmitate => H+ + Hexadecanoate (n-C16:0) + 11-cis-Retinol  (chloroplast)
   Genes: GFH10157.1
   MetaNetX MNXR104011

9. rhodopsin retinyltransferase (spontaneous)
   11-cis-Retinal => Rhodopsin  (chloroplast)
   MetaNetX MNXR104029

10. rhodopsin photoisomerase (spontaneous, light-requiring)
   Rhodopsin + 1.6 Photon (451 to 526 nm, blue/green) => Bathorhodopsin  (chloroplast)
   MetaNetX MNXR104028

11. bathorhodopsin isomerase (spontaneous)
   Bathorhodopsin => Lumirhodopsin  (chloroplast)
   MetaNetX MNXR96214

12. lumirhodopsin isomerase (spontaneous)
   Lumirhodopsin => Metarhodopsin  (chloroplast)
   MetaNetX MNXR101252

13. metarhodopsin hydrolase (spontaneous)
   Metarhodopsin => all-trans-Retinal  (chloroplast)
   MetaNetX MNXR101470

Subsystem: G_Retinol metabolism